One subsystem of ecModel_batch (SysBioChalmers/EnzymeConstrained_humanModels), a genome-scale metabolic model of Homo sapiens: 151 reactions and 44 genes.

reaction | equation | compartment | EC | gene rule | PMID
(arm) | [protein]-L-serine + UDP-xylose → pmet_HMR_7200 | endoplasmic reticulum | - | XYLT2 or XYLT1 | -
(No1) | pmet_HMR_7200 [endoplasmic reticulum] + 0.0076523 prot_Q9H1B5 [extracellular] → H+ [endoplasmic reticulum] + UDP [endoplasmic reticulum] + Xyl-L-Ser-[protein] [endoplasmic reticulum] | several | - | XYLT2 | -
(No2) | pmet_HMR_7200 [endoplasmic reticulum] + 0.0076523 prot_Q86Y38 [extracellular] → H+ [endoplasmic reticulum] + UDP [endoplasmic reticulum] + Xyl-L-Ser-[protein] [endoplasmic reticulum] | several | - | XYLT1 | -
(No1) | UDP-galactose [Golgi apparatus] + Xyl-L-Ser-[protein] [Golgi apparatus] + 5.4616e-08 prot_Q9UBV7 [extracellular] → Gal-Xyl-L-Ser-[protein] [Golgi apparatus] + H+ [Golgi apparatus] + UDP [Golgi apparatus] | several | - | B4GALT7 | -
(No1) | Gal-Xyl-L-Ser-[protein] [Golgi apparatus] + UDP-galactose [Golgi apparatus] + 5.4616e-08 prot_Q96L58 [extracellular] → Gal2-Xyl-L-Ser-[protein] [Golgi apparatus] + H+ [Golgi apparatus] + UDP [Golgi apparatus] | several | - | B3GALT6 | -
(arm) | Gal2-Xyl-L-Ser-[protein] + UDP-glucuronate → pmet_HMR_7205 | Golgi apparatus | - | B3GAT1 or B3GAT2 or B3GAT3 | -
(No1) | pmet_HMR_7205 [Golgi apparatus] + 0.00013072 prot_Q9P2W7 [extracellular] → 3-beta-D-glucuronosyl-3-beta-D-galactosyl-4-beta-D-galactosyl-O-beta-D-xylosylprotein [Golgi apparatus] + H+ [Golgi apparatus] + UDP [Golgi apparatus] | several | - | B3GAT1 | -
(arm) | 3-beta-D-glucuronosyl-3-beta-D-galactosyl-4-beta-D-galactosyl-O-beta-D-xylosylprotein + UDP-N-acetyl-D-galactosamine → pmet_HMR_7206 | Golgi apparatus | - | CSGALNACT1 or CSGALNACT2 | -
(No1) | pmet_HMR_7206 [Golgi apparatus] + 8.0051e-05 prot_Q8TDX6 [extracellular] → chondroitin sulfate precursor (GalNAc-GlcA-(Gal)2-Xyl-L-Ser (protein)) [Golgi apparatus] + H+ [Golgi apparatus] + UDP [Golgi apparatus] | several | - | CSGALNACT1 | -
(arm) | chondroitin sulfate precursor (GalNAc-GlcA-(Gal)2-Xyl-L-Ser (protein)) + 2 PAPS → pmet_HMR_7491 | Golgi apparatus | - | CHST12 or CHST14 or CHST11 or CHST13 | -
(No1) | pmet_HMR_7491 [Golgi apparatus] + 55.5556 prot_Q9NRB3 [extracellular] → chondroitin sulfate A (GalNAc4S-GlcA), B (IdoA2S-GalNAc4S), and E (GalNAc4,6diS-GlcA), precursor 1 [Golgi apparatus] + 2 H+ [Golgi apparatus] + 2 PAP [Golgi apparatus] | several | - | CHST12 | -
(No1) | chondroitin sulfate A (GalNAc4S-GlcA), B (IdoA2S-GalNAc4S), and E (GalNAc4,6diS-GlcA), precursor 1 [Golgi apparatus] + 2 PAPS [Golgi apparatus] + 1.0769 prot_Q9NS84 [extracellular] → chondroitin sulfate E (GalNAc4,6diS-GlcA), precursor 2 [Golgi apparatus] + 2 H+ [Golgi apparatus] + 2 PAP [Golgi apparatus] | several | - | CHST7 | -
(arm) | chondroitin sulfate E (GalNAc4,6diS-GlcA), precursor 2 + UDP-glucuronate → pmet_HMR_7493 | Golgi apparatus | - | CHPF2 or CHPF or CHSY1 or CHSY3 | -
(No1) | pmet_HMR_7493 [Golgi apparatus] + 5.0875e-08 prot_Q9P2E5 [extracellular] → chondroitin sulfate E (GalNAc4,6diS-GlcA), precursor 3 [Golgi apparatus] + H+ [Golgi apparatus] + UDP [Golgi apparatus] | several | - | CHPF2 | -
(arm) | chondroitin sulfate E (GalNAc4,6diS-GlcA), precursor 3 + UDP-N-acetylglucosamine → pmet_HMR_7494 | Golgi apparatus | - | CHPF or CHSY1 or CSGALNACT1 or CSGALNACT2 or CHSY3 | -
(No1) | 0.002451 prot_Q8IZ52 [extracellular] + pmet_HMR_7494 [Golgi apparatus] → chondroitin sulfate E (GalNAc4,6diS-GlcA), precursor 4 [Golgi apparatus] + H+ [Golgi apparatus] + UDP [Golgi apparatus] | several | - | CHPF | -
(arm) | chondroitin sulfate E (GalNAc4,6diS-GlcA), precursor 4 + PAPS → pmet_HMR_7551 | Golgi apparatus | - | CHST12 or CHST14 or CHST11 or CHST13 | -
(No1) | 55.5556 prot_Q9NRB3 [extracellular] + pmet_HMR_7551 [Golgi apparatus] → chondroitin sulfate E (GalNAc4,6diS-GlcA), precursor 5a [Golgi apparatus] + H+ [Golgi apparatus] + PAP [Golgi apparatus] | several | - | CHST12 | -
(No1) | chondroitin sulfate E (GalNAc4,6diS-GlcA), precursor 5a [Golgi apparatus] + PAPS [Golgi apparatus] + 1.0769 prot_Q9NS84 [extracellular] → chondroitin sulfate E (GalNAc4,6diS-GlcA) proteoglycan [Golgi apparatus] + H+ [Golgi apparatus] + PAP [Golgi apparatus] | several | - | CHST7 | -
(No2) | 0.00053419 prot_Q8NCH0 [extracellular] + pmet_HMR_7551 [Golgi apparatus] → chondroitin sulfate E (GalNAc4,6diS-GlcA), precursor 5a [Golgi apparatus] + H+ [Golgi apparatus] + PAP [Golgi apparatus] | several | - | CHST14 | -
(No3) | 55.5556 prot_Q9NPF2 [extracellular] + pmet_HMR_7551 [Golgi apparatus] → chondroitin sulfate E (GalNAc4,6diS-GlcA), precursor 5a [Golgi apparatus] + H+ [Golgi apparatus] + PAP [Golgi apparatus] | several | - | CHST11 | -
(No4) | 55.5556 prot_Q8NET6 [extracellular] + pmet_HMR_7551 [Golgi apparatus] → chondroitin sulfate E (GalNAc4,6diS-GlcA), precursor 5a [Golgi apparatus] + H+ [Golgi apparatus] + PAP [Golgi apparatus] | several | - | CHST13 | -
(arm) | chondroitin sulfate E (GalNAc4,6diS-GlcA), precursor 4 + PAPS → pmet_HMR_7552 | Golgi apparatus | - | CHST3 or CHST7 or CHST15 | -
(No1) | 1.0769 prot_Q7LGC8 [extracellular] + pmet_HMR_7552 [Golgi apparatus] → chondroitin sulfate E (GalNAc4,6diS-GlcA), precursor 5b [Golgi apparatus] + H+ [Golgi apparatus] + PAP [Golgi apparatus] | several | - | CHST3 | -
HMR_7554 | chondroitin sulfate E (GalNAc4,6diS-GlcA), precursor 5b + PAPS → chondroitin sulfate E (GalNAc4,6diS-GlcA) proteoglycan + H+ + PAP | Golgi apparatus | - | - | -
(No2) | 1.0769 prot_Q9NS84 [extracellular] + pmet_HMR_7552 [Golgi apparatus] → chondroitin sulfate E (GalNAc4,6diS-GlcA), precursor 5b [Golgi apparatus] + H+ [Golgi apparatus] + PAP [Golgi apparatus] | several | - | CHST7 | -
(No3) | 0.00053419 prot_Q7LFX5 [extracellular] + pmet_HMR_7552 [Golgi apparatus] → chondroitin sulfate E (GalNAc4,6diS-GlcA), precursor 5b [Golgi apparatus] + H+ [Golgi apparatus] + PAP [Golgi apparatus] | several | - | CHST15 | -
(No2) | 0.002451 prot_Q86X52 [extracellular] + pmet_HMR_7494 [Golgi apparatus] → chondroitin sulfate E (GalNAc4,6diS-GlcA), precursor 4 [Golgi apparatus] + H+ [Golgi apparatus] + UDP [Golgi apparatus] | several | - | CHSY1 | -
(No3) | 0.00029869 prot_Q8TDX6 [extracellular] + pmet_HMR_7494 [Golgi apparatus] → chondroitin sulfate E (GalNAc4,6diS-GlcA), precursor 4 [Golgi apparatus] + H+ [Golgi apparatus] + UDP [Golgi apparatus] | several | - | CSGALNACT1 | -
(No4) | 0.00029869 prot_Q8N6G5 [extracellular] + pmet_HMR_7494 [Golgi apparatus] → chondroitin sulfate E (GalNAc4,6diS-GlcA), precursor 4 [Golgi apparatus] + H+ [Golgi apparatus] + UDP [Golgi apparatus] | several | - | CSGALNACT2 | -
(No5) | 0.002451 prot_Q70JA7 [extracellular] + pmet_HMR_7494 [Golgi apparatus] → chondroitin sulfate E (GalNAc4,6diS-GlcA), precursor 4 [Golgi apparatus] + H+ [Golgi apparatus] + UDP [Golgi apparatus] | several | - | CHSY3 | -
(No2) | pmet_HMR_7493 [Golgi apparatus] + 0.002451 prot_Q8IZ52 [extracellular] → chondroitin sulfate E (GalNAc4,6diS-GlcA), precursor 3 [Golgi apparatus] + H+ [Golgi apparatus] + UDP [Golgi apparatus] | several | - | CHPF | -
(No3) | pmet_HMR_7493 [Golgi apparatus] + 0.002451 prot_Q86X52 [extracellular] → chondroitin sulfate E (GalNAc4,6diS-GlcA), precursor 3 [Golgi apparatus] + H+ [Golgi apparatus] + UDP [Golgi apparatus] | several | - | CHSY1 | -
(No4) | pmet_HMR_7493 [Golgi apparatus] + 0.002451 prot_Q70JA7 [extracellular] → chondroitin sulfate E (GalNAc4,6diS-GlcA), precursor 3 [Golgi apparatus] + H+ [Golgi apparatus] + UDP [Golgi apparatus] | several | - | CHSY3 | -
(arm) | chondroitin sulfate A (GalNAc4S-GlcA), B (IdoA2S-GalNAc4S), and E (GalNAc4,6diS-GlcA), precursor 1 + UDP-glucuronate → pmet_HMR_7495 | Golgi apparatus | - | CHPF2 or CHPF or CHSY1 or CHSY3 | -
(No1) | 5.0875e-08 prot_Q9P2E5 [extracellular] + pmet_HMR_7495 [Golgi apparatus] → chondroitin sulfate A (GalNAc4S-GlcA) and B (IdoA2S-GalNAc4S), precursor 2 [Golgi apparatus] + H+ [Golgi apparatus] + UDP [Golgi apparatus] | several | - | CHPF2 | -
(arm) | chondroitin sulfate A (GalNAc4S-GlcA) and B (IdoA2S-GalNAc4S), precursor 2 + UDP-N-acetylglucosamine → pmet_HMR_7496 | Golgi apparatus | - | CHPF or CHSY1 or CSGALNACT1 or CSGALNACT2 or CHSY3 | -
(No1) | 0.002451 prot_Q8IZ52 [extracellular] + pmet_HMR_7496 [Golgi apparatus] → chondroitin sulfate A (GalNAc4S-GlcA) and B (IdoA2S-GalNAc4S), precursor 3 [Golgi apparatus] + H+ [Golgi apparatus] + UDP [Golgi apparatus] | several | - | CHPF | -
HMR_7497 | chondroitin sulfate A (GalNAc4S-GlcA) and B (IdoA2S-GalNAc4S), precursor 3 → chondroitin sulfate B (IdoA2S-GalNAc4S), precursor 4 | Golgi apparatus | - | - | -
(arm) | chondroitin sulfate B (IdoA2S-GalNAc4S), precursor 4 + PAPS → pmet_HMR_7509 | Golgi apparatus | - | CHST12 or CHST14 or CHST11 or CHST13 | -
(No1) | 55.5556 prot_Q9NRB3 [extracellular] + pmet_HMR_7509 [Golgi apparatus] → chondroitin sulfate B (IdoA2S-GalNAc4s), precursor 5 [Golgi apparatus] + H+ [Golgi apparatus] + PAP [Golgi apparatus] | several | - | CHST12 | -
(arm) | chondroitin sulfate B (IdoA2S-GalNAc4s), precursor 5 + PAPS → pmet_HMR_7510 | Golgi apparatus | - | DSE or UST | -
(No1) | pmet_HMR_7510 [Golgi apparatus] + 2.3148e-08 prot_Q9UL01 [extracellular] → chondroitin sulfate B - dermatan sulfate (IdoA2S-GalNAc4S) proteoglycan [Golgi apparatus] + H+ [Golgi apparatus] + PAP [Golgi apparatus] | several | - | DSE | -
(No2) | 0.00053419 prot_Q9Y2C2 [extracellular] + pmet_HMR_7510 [Golgi apparatus] → chondroitin sulfate B - dermatan sulfate (IdoA2S-GalNAc4S) proteoglycan [Golgi apparatus] + H+ [Golgi apparatus] + PAP [Golgi apparatus] | several | - | UST | -
(No2) | 0.00053419 prot_Q8NCH0 [extracellular] + pmet_HMR_7509 [Golgi apparatus] → chondroitin sulfate B (IdoA2S-GalNAc4s), precursor 5 [Golgi apparatus] + H+ [Golgi apparatus] + PAP [Golgi apparatus] | several | - | CHST14 | -
(No3) | 55.5556 prot_Q9NPF2 [extracellular] + pmet_HMR_7509 [Golgi apparatus] → chondroitin sulfate B (IdoA2S-GalNAc4s), precursor 5 [Golgi apparatus] + H+ [Golgi apparatus] + PAP [Golgi apparatus] | several | - | CHST11 | -
(No4) | 55.5556 prot_Q8NET6 [extracellular] + pmet_HMR_7509 [Golgi apparatus] → chondroitin sulfate B (IdoA2S-GalNAc4s), precursor 5 [Golgi apparatus] + H+ [Golgi apparatus] + PAP [Golgi apparatus] | several | - | CHST13 | -
(arm) | chondroitin sulfate A (GalNAc4S-GlcA) and B (IdoA2S-GalNAc4S), precursor 3 + PAPS → pmet_HMR_7498 | Golgi apparatus | - | CHST12 or CHST14 or CHST11 or CHST13 | -
(No1) | 55.5556 prot_Q9NRB3 [extracellular] + pmet_HMR_7498 [Golgi apparatus] → chondroitin sulfate A (GalNAc4S-GlcA) proteoglycan [Golgi apparatus] + H+ [Golgi apparatus] + PAP [Golgi apparatus] | several | - | CHST12 | -
(No2) | 0.00053419 prot_Q8NCH0 [extracellular] + pmet_HMR_7498 [Golgi apparatus] → chondroitin sulfate A (GalNAc4S-GlcA) proteoglycan [Golgi apparatus] + H+ [Golgi apparatus] + PAP [Golgi apparatus] | several | - | CHST14 | -
(No3) | 55.5556 prot_Q9NPF2 [extracellular] + pmet_HMR_7498 [Golgi apparatus] → chondroitin sulfate A (GalNAc4S-GlcA) proteoglycan [Golgi apparatus] + H+ [Golgi apparatus] + PAP [Golgi apparatus] | several | - | CHST11 | -
(No4) | 55.5556 prot_Q8NET6 [extracellular] + pmet_HMR_7498 [Golgi apparatus] → chondroitin sulfate A (GalNAc4S-GlcA) proteoglycan [Golgi apparatus] + H+ [Golgi apparatus] + PAP [Golgi apparatus] | several | - | CHST13 | -
(No2) | 0.002451 prot_Q86X52 [extracellular] + pmet_HMR_7496 [Golgi apparatus] → chondroitin sulfate A (GalNAc4S-GlcA) and B (IdoA2S-GalNAc4S), precursor 3 [Golgi apparatus] + H+ [Golgi apparatus] + UDP [Golgi apparatus] | several | - | CHSY1 | -
(No3) | 0.00029869 prot_Q8TDX6 [extracellular] + pmet_HMR_7496 [Golgi apparatus] → chondroitin sulfate A (GalNAc4S-GlcA) and B (IdoA2S-GalNAc4S), precursor 3 [Golgi apparatus] + H+ [Golgi apparatus] + UDP [Golgi apparatus] | several | - | CSGALNACT1 | -
(No4) | 0.00029869 prot_Q8N6G5 [extracellular] + pmet_HMR_7496 [Golgi apparatus] → chondroitin sulfate A (GalNAc4S-GlcA) and B (IdoA2S-GalNAc4S), precursor 3 [Golgi apparatus] + H+ [Golgi apparatus] + UDP [Golgi apparatus] | several | - | CSGALNACT2 | -
(No5) | 0.002451 prot_Q70JA7 [extracellular] + pmet_HMR_7496 [Golgi apparatus] → chondroitin sulfate A (GalNAc4S-GlcA) and B (IdoA2S-GalNAc4S), precursor 3 [Golgi apparatus] + H+ [Golgi apparatus] + UDP [Golgi apparatus] | several | - | CHSY3 | -
(No2) | 0.002451 prot_Q8IZ52 [extracellular] + pmet_HMR_7495 [Golgi apparatus] → chondroitin sulfate A (GalNAc4S-GlcA) and B (IdoA2S-GalNAc4S), precursor 2 [Golgi apparatus] + H+ [Golgi apparatus] + UDP [Golgi apparatus] | several | - | CHPF | -
(No3) | 0.002451 prot_Q86X52 [extracellular] + pmet_HMR_7495 [Golgi apparatus] → chondroitin sulfate A (GalNAc4S-GlcA) and B (IdoA2S-GalNAc4S), precursor 2 [Golgi apparatus] + H+ [Golgi apparatus] + UDP [Golgi apparatus] | several | - | CHSY1 | -
(No4) | 0.002451 prot_Q70JA7 [extracellular] + pmet_HMR_7495 [Golgi apparatus] → chondroitin sulfate A (GalNAc4S-GlcA) and B (IdoA2S-GalNAc4S), precursor 2 [Golgi apparatus] + H+ [Golgi apparatus] + UDP [Golgi apparatus] | several | - | CHSY3 | -
(No2) | pmet_HMR_7491 [Golgi apparatus] + 0.00053419 prot_Q8NCH0 [extracellular] → chondroitin sulfate A (GalNAc4S-GlcA), B (IdoA2S-GalNAc4S), and E (GalNAc4,6diS-GlcA), precursor 1 [Golgi apparatus] + 2 H+ [Golgi apparatus] + 2 PAP [Golgi apparatus] | several | - | CHST14 | -
(No3) | pmet_HMR_7491 [Golgi apparatus] + 55.5556 prot_Q9NPF2 [extracellular] → chondroitin sulfate A (GalNAc4S-GlcA), B (IdoA2S-GalNAc4S), and E (GalNAc4,6diS-GlcA), precursor 1 [Golgi apparatus] + 2 H+ [Golgi apparatus] + 2 PAP [Golgi apparatus] | several | - | CHST11 | -
(No4) | pmet_HMR_7491 [Golgi apparatus] + 55.5556 prot_Q8NET6 [extracellular] → chondroitin sulfate A (GalNAc4S-GlcA), B (IdoA2S-GalNAc4S), and E (GalNAc4,6diS-GlcA), precursor 1 [Golgi apparatus] + 2 H+ [Golgi apparatus] + 2 PAP [Golgi apparatus] | several | - | CHST13 | -
(arm) | chondroitin sulfate precursor (GalNAc-GlcA-(Gal)2-Xyl-L-Ser (protein)) + 2 PAPS → pmet_HMR_7519 | Golgi apparatus | - | CHST3 or CHST7 or CHST15 | -
(No1) | pmet_HMR_7519 [Golgi apparatus] + 1.0769 prot_Q7LGC8 [extracellular] → chondroitin sulfate C (GalNAc6S-GlcA) and D (GlcNAc6S-GlcA2S), precursor 1 [Golgi apparatus] + 2 H+ [Golgi apparatus] + 2 PAP [Golgi apparatus] | several | - | CHST3 | -
HMR_7490 | chondroitin sulfate C (GalNAc6S-GlcA) and D (GlcNAc6S-GlcA2S), precursor 1 + 2 PAPS → chondroitin sulfate E (GalNAc4,6diS-GlcA), precursor 2 + 2 H+ + 2 PAP | Golgi apparatus | - | - | -
(arm) | chondroitin sulfate C (GalNAc6S-GlcA) and D (GlcNAc6S-GlcA2S), precursor 1 + UDP-glucuronate → pmet_HMR_7520 | Golgi apparatus | - | CHPF2 or CHPF or CHSY1 or CHSY3 | -
(No1) | 5.0875e-08 prot_Q9P2E5 [extracellular] + pmet_HMR_7520 [Golgi apparatus] → chondroitin sulfate C (GalNAc6S-GlcA), precursor 2 [Golgi apparatus] + H+ [Golgi apparatus] + UDP [Golgi apparatus] | several | - | CHPF2 | -
(arm) | chondroitin sulfate C (GalNAc6S-GlcA), precursor 2 + UDP-N-acetylglucosamine → pmet_HMR_7521 | Golgi apparatus | - | CHPF or CHSY1 or CSGALNACT1 or CSGALNACT2 or CHSY3 | -
(No1) | 0.002451 prot_Q8IZ52 [extracellular] + pmet_HMR_7521 [Golgi apparatus] → chondroitin sulfate C (GalNAc6S-GlcA), precursor 3 [Golgi apparatus] + H+ [Golgi apparatus] + UDP [Golgi apparatus] | several | - | CHPF | -
(arm) | chondroitin sulfate C (GalNAc6S-GlcA), precursor 3 + PAPS → pmet_HMR_7522 | Golgi apparatus | - | CHST3 or CHST7 or CHST15 | -
(No1) | 1.0769 prot_Q7LGC8 [extracellular] + pmet_HMR_7522 [Golgi apparatus] → chondroitin sulfate C (GalNAc6S-GlcA) proteoglycan [Golgi apparatus] + H+ [Golgi apparatus] + PAP [Golgi apparatus] | several | - | CHST3 | -
(No2) | 1.0769 prot_Q9NS84 [extracellular] + pmet_HMR_7522 [Golgi apparatus] → chondroitin sulfate C (GalNAc6S-GlcA) proteoglycan [Golgi apparatus] + H+ [Golgi apparatus] + PAP [Golgi apparatus] | several | - | CHST7 | -
(No3) | 0.00053419 prot_Q7LFX5 [extracellular] + pmet_HMR_7522 [Golgi apparatus] → chondroitin sulfate C (GalNAc6S-GlcA) proteoglycan [Golgi apparatus] + H+ [Golgi apparatus] + PAP [Golgi apparatus] | several | - | CHST15 | -
(No2) | 0.002451 prot_Q86X52 [extracellular] + pmet_HMR_7521 [Golgi apparatus] → chondroitin sulfate C (GalNAc6S-GlcA), precursor 3 [Golgi apparatus] + H+ [Golgi apparatus] + UDP [Golgi apparatus] | several | - | CHSY1 | -
(No3) | 0.00029869 prot_Q8TDX6 [extracellular] + pmet_HMR_7521 [Golgi apparatus] → chondroitin sulfate C (GalNAc6S-GlcA), precursor 3 [Golgi apparatus] + H+ [Golgi apparatus] + UDP [Golgi apparatus] | several | - | CSGALNACT1 | -
(No4) | 0.00029869 prot_Q8N6G5 [extracellular] + pmet_HMR_7521 [Golgi apparatus] → chondroitin sulfate C (GalNAc6S-GlcA), precursor 3 [Golgi apparatus] + H+ [Golgi apparatus] + UDP [Golgi apparatus] | several | - | CSGALNACT2 | -
(No5) | 0.002451 prot_Q70JA7 [extracellular] + pmet_HMR_7521 [Golgi apparatus] → chondroitin sulfate C (GalNAc6S-GlcA), precursor 3 [Golgi apparatus] + H+ [Golgi apparatus] + UDP [Golgi apparatus] | several | - | CHSY3 | -
(No2) | 0.002451 prot_Q8IZ52 [extracellular] + pmet_HMR_7520 [Golgi apparatus] → chondroitin sulfate C (GalNAc6S-GlcA), precursor 2 [Golgi apparatus] + H+ [Golgi apparatus] + UDP [Golgi apparatus] | several | - | CHPF | -
(No3) | 0.002451 prot_Q86X52 [extracellular] + pmet_HMR_7520 [Golgi apparatus] → chondroitin sulfate C (GalNAc6S-GlcA), precursor 2 [Golgi apparatus] + H+ [Golgi apparatus] + UDP [Golgi apparatus] | several | - | CHSY1 | -
(No4) | 0.002451 prot_Q70JA7 [extracellular] + pmet_HMR_7520 [Golgi apparatus] → chondroitin sulfate C (GalNAc6S-GlcA), precursor 2 [Golgi apparatus] + H+ [Golgi apparatus] + UDP [Golgi apparatus] | several | - | CHSY3 | -
(No1) | chondroitin sulfate C (GalNAc6S-GlcA) and D (GlcNAc6S-GlcA2S), precursor 1 [Golgi apparatus] + PAPS [Golgi apparatus] + 0.00053419 prot_Q9Y2C2 [extracellular] → chondroitin sulfate D (GlcNAc6S-GlcA2S) precursor 2 [Golgi apparatus] + H+ [Golgi apparatus] + PAP [Golgi apparatus] | several | - | UST | -
(arm) | chondroitin sulfate D (GlcNAc6S-GlcA2S) precursor 2 + UDP-glucuronate → pmet_HMR_7535 | Golgi apparatus | - | CHPF2 or CHPF or CHSY1 or CHSY3 | -
(No1) | 5.0875e-08 prot_Q9P2E5 [extracellular] + pmet_HMR_7535 [Golgi apparatus] → chondroitin sulfate D (GlcNAc6S-GlcA2S), precursor 3 [Golgi apparatus] + H+ [Golgi apparatus] + UDP [Golgi apparatus] | several | - | CHPF2 | -
(arm) | chondroitin sulfate D (GlcNAc6S-GlcA2S), precursor 3 + UDP-N-acetylglucosamine → pmet_HMR_7536 | Golgi apparatus | - | CHPF or CHSY1 or CSGALNACT1 or CSGALNACT2 or CHSY3 | -
(No1) | 0.002451 prot_Q8IZ52 [extracellular] + pmet_HMR_7536 [Golgi apparatus] → chondroitin sulfate D (GlcNAc6S-GlcA2S), precursor 4 [Golgi apparatus] + H+ [Golgi apparatus] + UDP [Golgi apparatus] | several | - | CHPF | -
(arm) | chondroitin sulfate D (GlcNAc6S-GlcA2S), precursor 4 + PAPS → pmet_HMR_7537 | Golgi apparatus | - | CHST3 or CHST7 or CHST15 | -
(No1) | 1.0769 prot_Q7LGC8 [extracellular] + pmet_HMR_7537 [Golgi apparatus] → chondroitin sulfate D (GlcNAc6S-GlcA2S), precursor 5 [Golgi apparatus] + H+ [Golgi apparatus] + PAP [Golgi apparatus] | several | - | CHST3 | -
(No1) | chondroitin sulfate D (GlcNAc6S-GlcA2S), precursor 5 [Golgi apparatus] + PAPS [Golgi apparatus] + 0.00053419 prot_Q9Y2C2 [extracellular] → chondroitin sulfate D (GlcNAc6S-GlcA2S) proteoglycan [Golgi apparatus] + H+ [Golgi apparatus] + PAP [Golgi apparatus] | several | - | UST | -
(No2) | 1.0769 prot_Q9NS84 [extracellular] + pmet_HMR_7537 [Golgi apparatus] → chondroitin sulfate D (GlcNAc6S-GlcA2S), precursor 5 [Golgi apparatus] + H+ [Golgi apparatus] + PAP [Golgi apparatus] | several | - | CHST7 | -
(No3) | 0.00053419 prot_Q7LFX5 [extracellular] + pmet_HMR_7537 [Golgi apparatus] → chondroitin sulfate D (GlcNAc6S-GlcA2S), precursor 5 [Golgi apparatus] + H+ [Golgi apparatus] + PAP [Golgi apparatus] | several | - | CHST15 | -
(No2) | 0.002451 prot_Q86X52 [extracellular] + pmet_HMR_7536 [Golgi apparatus] → chondroitin sulfate D (GlcNAc6S-GlcA2S), precursor 4 [Golgi apparatus] + H+ [Golgi apparatus] + UDP [Golgi apparatus] | several | - | CHSY1 | -
(No3) | 0.00029869 prot_Q8TDX6 [extracellular] + pmet_HMR_7536 [Golgi apparatus] → chondroitin sulfate D (GlcNAc6S-GlcA2S), precursor 4 [Golgi apparatus] + H+ [Golgi apparatus] + UDP [Golgi apparatus] | several | - | CSGALNACT1 | -
(No4) | 0.00029869 prot_Q8N6G5 [extracellular] + pmet_HMR_7536 [Golgi apparatus] → chondroitin sulfate D (GlcNAc6S-GlcA2S), precursor 4 [Golgi apparatus] + H+ [Golgi apparatus] + UDP [Golgi apparatus] | several | - | CSGALNACT2 | -
(No5) | 0.002451 prot_Q70JA7 [extracellular] + pmet_HMR_7536 [Golgi apparatus] → chondroitin sulfate D (GlcNAc6S-GlcA2S), precursor 4 [Golgi apparatus] + H+ [Golgi apparatus] + UDP [Golgi apparatus] | several | - | CHSY3 | -
(No2) | 0.002451 prot_Q8IZ52 [extracellular] + pmet_HMR_7535 [Golgi apparatus] → chondroitin sulfate D (GlcNAc6S-GlcA2S), precursor 3 [Golgi apparatus] + H+ [Golgi apparatus] + UDP [Golgi apparatus] | several | - | CHPF | -
(No3) | 0.002451 prot_Q86X52 [extracellular] + pmet_HMR_7535 [Golgi apparatus] → chondroitin sulfate D (GlcNAc6S-GlcA2S), precursor 3 [Golgi apparatus] + H+ [Golgi apparatus] + UDP [Golgi apparatus] | several | - | CHSY1 | -
(No4) | 0.002451 prot_Q70JA7 [extracellular] + pmet_HMR_7535 [Golgi apparatus] → chondroitin sulfate D (GlcNAc6S-GlcA2S), precursor 3 [Golgi apparatus] + H+ [Golgi apparatus] + UDP [Golgi apparatus] | several | - | CHSY3 | -
(No2) | 1.0769 prot_Q9NS84 [extracellular] + pmet_HMR_7519 [Golgi apparatus] → chondroitin sulfate C (GalNAc6S-GlcA) and D (GlcNAc6S-GlcA2S), precursor 1 [Golgi apparatus] + 2 H+ [Golgi apparatus] + 2 PAP [Golgi apparatus] | several | - | CHST7 | -
(No3) | pmet_HMR_7519 [Golgi apparatus] + 0.00053419 prot_Q7LFX5 [extracellular] → chondroitin sulfate C (GalNAc6S-GlcA) and D (GlcNAc6S-GlcA2S), precursor 1 [Golgi apparatus] + 2 H+ [Golgi apparatus] + 2 PAP [Golgi apparatus] | several | - | CHST15 | -
(No2) | pmet_HMR_7206 [Golgi apparatus] + 8.0051e-05 prot_Q8N6G5 [extracellular] → chondroitin sulfate precursor (GalNAc-GlcA-(Gal)2-Xyl-L-Ser (protein)) [Golgi apparatus] + H+ [Golgi apparatus] + UDP [Golgi apparatus] | several | - | CSGALNACT2 | -
(arm) | 3-beta-D-glucuronosyl-3-beta-D-galactosyl-4-beta-D-galactosyl-O-beta-D-xylosylprotein + UDP-N-acetylglucosamine → pmet_HMR_7207 | Golgi apparatus | - | EXTL3 or EXTL2 | -
(No1) | pmet_HMR_7207 [Golgi apparatus] + 0.00029869 prot_O43909 [extracellular] → H+ [Golgi apparatus] + heparan sulfate, precursor 1 [Golgi apparatus] + UDP [Golgi apparatus] | several | - | EXTL3 | -
(No1) | heparan sulfate, precursor 1 [Golgi apparatus] + UDP-glucuronate [Golgi apparatus] + 5.0875e-08 prot_Q16394 [extracellular] + 5.0875e-08 prot_Q93063 [extracellular] → H+ [Golgi apparatus] + heparan sulfate, precursor 2 [Golgi apparatus] + UDP [Golgi apparatus] | several | - | EXT2 and EXT1 | -
(arm) | heparan sulfate, precursor 2 + UDP-N-acetylglucosamine → pmet_HMR_7209 | Golgi apparatus | - | (EXT2 and EXT1) or EXTL3 or EXTL1 | -
(No1) | 0.00029869 prot_Q16394 [extracellular] + 0.00029869 prot_Q93063 [extracellular] + pmet_HMR_7209 [Golgi apparatus] → H+ [Golgi apparatus] + heparan sulfate, precursor 3 [Golgi apparatus] + UDP [Golgi apparatus] | several | - | EXT2 and EXT1 | -
(No1) | heparan sulfate, precursor 3 [Golgi apparatus] + UDP-glucuronate [Golgi apparatus] + 5.0875e-08 prot_Q16394 [extracellular] + 5.0875e-08 prot_Q93063 [extracellular] → H+ [Golgi apparatus] + heparan sulfate, precursor 4 [Golgi apparatus] + UDP [Golgi apparatus] | several | - | EXT2 and EXT1 | -
(arm) | heparan sulfate, precursor 4 + UDP-N-acetylglucosamine → pmet_HMR_7211 | Golgi apparatus | - | (EXT2 and EXT1) or EXTL3 or EXTL1 | -
(No1) | 0.00029869 prot_Q16394 [extracellular] + 0.00029869 prot_Q93063 [extracellular] + pmet_HMR_7211 [Golgi apparatus] → H+ [Golgi apparatus] + heparan sulfate, precursor 5 [Golgi apparatus] + UDP [Golgi apparatus] | several | - | EXT2 and EXT1 | -
(No1) | heparan sulfate, precursor 5 [Golgi apparatus] + UDP-glucuronate [Golgi apparatus] + 5.0875e-08 prot_Q16394 [extracellular] + 5.0875e-08 prot_Q93063 [extracellular] → H+ [Golgi apparatus] + heparan sulfate, precursor 6 [Golgi apparatus] + UDP [Golgi apparatus] | several | - | EXT2 and EXT1 | -
(arm) | heparan sulfate, precursor 6 + UDP-N-acetylglucosamine → pmet_HMR_7213 | Golgi apparatus | - | (EXT2 and EXT1) or EXTL3 or EXTL1 | -
(No1) | 0.00029869 prot_Q16394 [extracellular] + 0.00029869 prot_Q93063 [extracellular] + pmet_HMR_7213 [Golgi apparatus] → H+ [Golgi apparatus] + heparan sulfate, precursor 7 [Golgi apparatus] + UDP [Golgi apparatus] | several | - | EXT2 and EXT1 | -
(No1) | heparan sulfate, precursor 7 [Golgi apparatus] + UDP-glucuronate [Golgi apparatus] + 5.0875e-08 prot_Q16394 [extracellular] + 5.0875e-08 prot_Q93063 [extracellular] → H+ [Golgi apparatus] + heparan sulfate, precursor 8 [Golgi apparatus] + UDP [Golgi apparatus] | several | - | EXT2 and EXT1 | -
(arm) | heparan sulfate, precursor 8 + UDP-N-acetylglucosamine → pmet_HMR_7215 | Golgi apparatus | - | (EXT2 and EXT1) or EXTL3 or EXTL1 | -
(No1) | 0.00029869 prot_Q16394 [extracellular] + 0.00029869 prot_Q93063 [extracellular] + pmet_HMR_7215 [Golgi apparatus] → H+ [Golgi apparatus] + heparan sulfate, precursor 9 [Golgi apparatus] + UDP [Golgi apparatus] | several | - | EXT2 and EXT1 | -
(arm) | 4 H2O + heparan sulfate, precursor 9 + 4 PAPS → pmet_HMR_7216 | Golgi apparatus | - | NDST1 or NDST4 or NDST3 or NDST2 or ENSG00000272916 | -
(No1) | 8.8113e-05 prot_P52848 [extracellular] + pmet_HMR_7216 [Golgi apparatus] → 4 acetate [Golgi apparatus] + 4 H+ [Golgi apparatus] + heparan sulfate, precursor 10 [Golgi apparatus] + 4 PAP [Golgi apparatus] | several | - | NDST1 | -
(No1) | heparan sulfate, precursor 10 [Golgi apparatus] + 4.4803e-07 prot_O94923 [extracellular] → heparan sulfate, precursor 11 [Golgi apparatus] | several | - | GLCE | -
(No1) | heparan sulfate, precursor 11 [Golgi apparatus] + 2 PAPS [Golgi apparatus] + 0.00053419 prot_Q7LGA3 [extracellular] → 2 H+ [Golgi apparatus] + heparan sulfate, precursor 12 [Golgi apparatus] + 2 PAP [Golgi apparatus] | several | - | HS2ST1 | -
(arm) | heparan sulfate, precursor 12 + 3 PAPS → pmet_HMR_7219 | Golgi apparatus | - | HS6ST1 or HS6ST2 or HS6ST3 | -
(No1) | 0.00053419 prot_O60243 [extracellular] + pmet_HMR_7219 [Golgi apparatus] → 3 H+ [Golgi apparatus] + heparan sulfate, precursor 13 [Golgi apparatus] + 3 PAP [Golgi apparatus] | several | - | HS6ST1 | -
(arm) | heparan sulfate, precursor 13 + PAPS → pmet_HMR_7220 | Golgi apparatus | - | HS3ST1 or HS3ST4 or HS3ST5 | -
(No1) | pmet_HMR_7220 [Golgi apparatus] + 0.00053419 prot_O14792 [extracellular] → H+ [Golgi apparatus] + heparan sulfate, precursor 14 [Golgi apparatus] + PAP [Golgi apparatus] | several | - | HS3ST1 | -
(arm) | heparan sulfate, precursor 14 + PAPS → pmet_HMR_7221 | Golgi apparatus | - | HS3ST2 or HS3ST4 or HS3ST5 | -
(No1) | pmet_HMR_7221 [Golgi apparatus] + 0.00053419 prot_Q9Y278 [extracellular] → H+ [Golgi apparatus] + heparan sulfate, precursor 15 [Golgi apparatus] + PAP [Golgi apparatus] | several | - | HS3ST2 | -
(arm) | heparan sulfate, precursor 15 + PAPS → pmet_HMR_7222 | Golgi apparatus | - | HS3ST1 or HS3ST3B1 or HS3ST3A1 or HS3ST6 or HS3ST4 or HS3ST5 | -
(No1) | 0.00053419 prot_O14792 [extracellular] + pmet_HMR_7222 [Golgi apparatus] → H+ [Golgi apparatus] + heparan sulfate proteoglycan [Golgi apparatus] + PAP [Golgi apparatus] | several | - | HS3ST1 | -
(No2) | pmet_HMR_7222 [Golgi apparatus] + 0.00053419 prot_Q9Y662 [extracellular] → H+ [Golgi apparatus] + heparan sulfate proteoglycan [Golgi apparatus] + PAP [Golgi apparatus] | several | - | HS3ST3B1 | -
(No3) | pmet_HMR_7222 [Golgi apparatus] + 0.00053419 prot_Q9Y663 [extracellular] → H+ [Golgi apparatus] + heparan sulfate proteoglycan [Golgi apparatus] + PAP [Golgi apparatus] | several | - | HS3ST3A1 | -
(No4) | pmet_HMR_7222 [Golgi apparatus] + 0.00053419 prot_Q96QI5 [extracellular] → H+ [Golgi apparatus] + heparan sulfate proteoglycan [Golgi apparatus] + PAP [Golgi apparatus] | several | - | HS3ST6 | -
(No5) | 0.00053419 prot_Q9Y661 [extracellular] + pmet_HMR_7222 [Golgi apparatus] → H+ [Golgi apparatus] + heparan sulfate proteoglycan [Golgi apparatus] + PAP [Golgi apparatus] | several | - | HS3ST4 | -
(No6) | 0.00053419 prot_Q8IZT8 [extracellular] + pmet_HMR_7222 [Golgi apparatus] → H+ [Golgi apparatus] + heparan sulfate proteoglycan [Golgi apparatus] + PAP [Golgi apparatus] | several | - | HS3ST5 | -
(No2) | 0.00053419 prot_Q9Y661 [extracellular] + pmet_HMR_7221 [Golgi apparatus] → H+ [Golgi apparatus] + heparan sulfate, precursor 15 [Golgi apparatus] + PAP [Golgi apparatus] | several | - | HS3ST4 | -
(No3) | 0.00053419 prot_Q8IZT8 [extracellular] + pmet_HMR_7221 [Golgi apparatus] → H+ [Golgi apparatus] + heparan sulfate, precursor 15 [Golgi apparatus] + PAP [Golgi apparatus] | several | - | HS3ST5 | -
(No2) | pmet_HMR_7220 [Golgi apparatus] + 0.00053419 prot_Q9Y661 [extracellular] → H+ [Golgi apparatus] + heparan sulfate, precursor 14 [Golgi apparatus] + PAP [Golgi apparatus] | several | - | HS3ST4 | -
(No3) | pmet_HMR_7220 [Golgi apparatus] + 0.00053419 prot_Q8IZT8 [extracellular] → H+ [Golgi apparatus] + heparan sulfate, precursor 14 [Golgi apparatus] + PAP [Golgi apparatus] | several | - | HS3ST5 | -
(No2) | 0.00053419 prot_Q96MM7 [extracellular] + pmet_HMR_7219 [Golgi apparatus] → 3 H+ [Golgi apparatus] + heparan sulfate, precursor 13 [Golgi apparatus] + 3 PAP [Golgi apparatus] | several | - | HS6ST2 | -
(No3) | 0.00053419 prot_Q8IZP7 [extracellular] + pmet_HMR_7219 [Golgi apparatus] → 3 H+ [Golgi apparatus] + heparan sulfate, precursor 13 [Golgi apparatus] + 3 PAP [Golgi apparatus] | several | - | HS6ST3 | -
(No2) | 8.8113e-05 prot_Q9H3R1 [extracellular] + pmet_HMR_7216 [Golgi apparatus] → 4 acetate [Golgi apparatus] + 4 H+ [Golgi apparatus] + heparan sulfate, precursor 10 [Golgi apparatus] + 4 PAP [Golgi apparatus] | several | - | NDST4 | -
(No3) | 8.8113e-05 prot_O95803 [extracellular] + pmet_HMR_7216 [Golgi apparatus] → 4 acetate [Golgi apparatus] + 4 H+ [Golgi apparatus] + heparan sulfate, precursor 10 [Golgi apparatus] + 4 PAP [Golgi apparatus] | several | - | NDST3 | -
(No4) | 8.8113e-05 prot_P52849 [extracellular] + pmet_HMR_7216 [Golgi apparatus] → 4 acetate [Golgi apparatus] + 4 H+ [Golgi apparatus] + heparan sulfate, precursor 10 [Golgi apparatus] + 4 PAP [Golgi apparatus] | several | - | NDST2 | -
(No2) | 0.00029869 prot_O43909 [extracellular] + pmet_HMR_7215 [Golgi apparatus] → H+ [Golgi apparatus] + heparan sulfate, precursor 9 [Golgi apparatus] + UDP [Golgi apparatus] | several | - | EXTL3 | -
(No3) | 0.00029869 prot_Q92935 [extracellular] + pmet_HMR_7215 [Golgi apparatus] → H+ [Golgi apparatus] + heparan sulfate, precursor 9 [Golgi apparatus] + UDP [Golgi apparatus] | several | - | EXTL1 | -
(No2) | 0.00029869 prot_O43909 [extracellular] + pmet_HMR_7213 [Golgi apparatus] → H+ [Golgi apparatus] + heparan sulfate, precursor 7 [Golgi apparatus] + UDP [Golgi apparatus] | several | - | EXTL3 | -
(No3) | 0.00029869 prot_Q92935 [extracellular] + pmet_HMR_7213 [Golgi apparatus] → H+ [Golgi apparatus] + heparan sulfate, precursor 7 [Golgi apparatus] + UDP [Golgi apparatus] | several | - | EXTL1 | -
(No2) | 0.00029869 prot_O43909 [extracellular] + pmet_HMR_7211 [Golgi apparatus] → H+ [Golgi apparatus] + heparan sulfate, precursor 5 [Golgi apparatus] + UDP [Golgi apparatus] | several | - | EXTL3 | -
(No3) | 0.00029869 prot_Q92935 [extracellular] + pmet_HMR_7211 [Golgi apparatus] → H+ [Golgi apparatus] + heparan sulfate, precursor 5 [Golgi apparatus] + UDP [Golgi apparatus] | several | - | EXTL1 | -
(No2) | 0.00029869 prot_O43909 [extracellular] + pmet_HMR_7209 [Golgi apparatus] → H+ [Golgi apparatus] + heparan sulfate, precursor 3 [Golgi apparatus] + UDP [Golgi apparatus] | several | - | EXTL3 | -
(No3) | pmet_HMR_7209 [Golgi apparatus] + 0.00029869 prot_Q92935 [extracellular] → H+ [Golgi apparatus] + heparan sulfate, precursor 3 [Golgi apparatus] + UDP [Golgi apparatus] | several | - | EXTL1 | -
(No2) | pmet_HMR_7207 [Golgi apparatus] + 0.00029869 prot_Q9UBQ6 [extracellular] → H+ [Golgi apparatus] + heparan sulfate, precursor 1 [Golgi apparatus] + UDP [Golgi apparatus] | several | - | EXTL2 | -
(No2) | pmet_HMR_7205 [Golgi apparatus] + 0.00013072 prot_Q9NPZ5 [extracellular] → 3-beta-D-glucuronosyl-3-beta-D-galactosyl-4-beta-D-galactosyl-O-beta-D-xylosylprotein [Golgi apparatus] + H+ [Golgi apparatus] + UDP [Golgi apparatus] | several | - | B3GAT2 | -
(No3) | pmet_HMR_7205 [Golgi apparatus] + 0.00013072 prot_O94766 [extracellular] → 3-beta-D-glucuronosyl-3-beta-D-galactosyl-4-beta-D-galactosyl-O-beta-D-xylosylprotein [Golgi apparatus] + H+ [Golgi apparatus] + UDP [Golgi apparatus] | several | - | B3GAT3 | -

Genes: XYLT2, XYLT1, B4GALT7, B3GALT6, B3GAT1, B3GAT2, B3GAT3, CSGALNACT1, CSGALNACT2, EXTL3, EXTL2, EXT2, EXT1, EXTL1, NDST1, NDST4, NDST3, NDST2, ENSG00000272916, GLCE, HS2ST1, HS6ST1, HS6ST2, HS6ST3, HS3ST1, HS3ST4, HS3ST5, HS3ST2, HS3ST3B1, HS3ST3A1, HS3ST6, CHST12, CHST14, CHST11, CHST13, CHST7, CHPF2, CHPF, CHSY1, CHSY3, DSE, UST, CHST3, CHST15

Subsystem: Chondroitin / heparan sulfate biosynthesis